Cardiolipin Biosynthesis CL(i-12:0/i-24:0/a-21:0/i-19:0) (SMP0054700, PW055608)

Organism: Homo sapiens
Category: Metabolite Pathway / Disease

Steps:
1. NADH + Dihydroxyacetone phosphate + Hydrogen Ion => NAD + Glycerol 3-phosphate; catalyst: Glycerol-3-phosphate dehydrogenase [NAD(+)], cytoplasmic (GPD1)
2. Isododecanoyl-CoA + Glycerol 3-phosphate => Coenzyme A + LPA(i-12:0/0:0); catalyst: Glycerol-3-phosphate acyltransferase 1, mitochondrial (GPAM)
3. LPA(i-12:0/0:0) + Isotetracosanoyl-CoA => Coenzyme A + PA(i-12:0/i-24:0); catalyst: 1-acyl-sn-glycerol-3-phosphate acyltransferase epsilon (AGPAT5)
4. PA(i-12:0/i-24:0) + Cytidine triphosphate => CDP-DG(i-12:0/i-24:0) + Pyrophosphate; catalyst: Phosphatidate cytidylyltransferase 2 (CDS2); EC 2.7.7.41
5. CDP-DG(i-12:0/i-24:0) + Glycerol 3-phosphate => Cytidine monophosphate + PGP(i-12:0/i-24:0); catalyst: CDP-diacylglycerol--glycerol-3-phosphate 3-phosphatidyltransferase, mitochondrial (PGS1); EC 2.7.8.5
6. Water + PGP(i-12:0/i-24:0) => PG(i-12:0/i-24:0) + Phosphate; catalyst: Phosphatidylglycerophosphatase and protein-tyrosine phosphatase 1 (PTPMT1)
7. PG(i-12:0/i-24:0) + CDP-DG(a-21:0/i-19:0) => Cytidine monophosphate + CL(i-12:0/i-24:0/a-21:0/i-19:0); catalyst: Cardiolipin synthase (CRLS1)

Linked pathways:
Glycolysis via Dihydroxyacetone phosphate

Proteins:
Phosphatidate cytidylyltransferase 2 (CDS2, O95674); Cardiolipin synthase (CRLS1, Q9UJA2); CDP-diacylglycerol--glycerol-3-phosphate 3-phosphatidyltransferase, mitochondrial (PGS1, Q32NB8); Glycerol-3-phosphate acyltransferase 1, mitochondrial (GPAM, Q9HCL2); Glycerol-3-phosphate dehydrogenase [NAD(+)], cytoplasmic (GPD1, P21695); Phosphatidylglycerophosphatase and protein-tyrosine phosphatase 1 (PTPMT1, Q8WUK0); 1-acyl-sn-glycerol-3-phosphate acyltransferase epsilon (AGPAT5, Q9NUQ2)

Metabolites:
CDP-DG(a-21:0/i-19:0); CDP-DG(i-12:0/i-24:0); CL(i-12:0/i-24:0/a-21:0/i-19:0); Coenzyme A; Cytidine monophosphate; Cytidine triphosphate; Dihydroxyacetone phosphate; Glycerol 3-phosphate; Hydrogen Ion; Isododecanoyl-CoA; Isotetracosanoyl-CoA; LPA(i-12:0/0:0); NAD; NADH; PA(i-12:0/i-24:0); PG(i-12:0/i-24:0); PGP(i-12:0/i-24:0); Phosphate; Pyrophosphate; Water

Description:
Cardiolipin (CL) is an important component of the inner mitochondrial membrane where it constitutes about 20% of the total lipid composition. It is essential for the optimal function of numerous enzymes that are involved in mitochondrial energy metabolism. (Wikipedia) Cardiolipin biosynthesis occurs mainly in the mitochondria, but there also exists an alternative synthesis route for CDP-diacylglycerol that takes place in the endoplasmic reticulum. This second route may supplement this pathway. All membrane-localized enzymes are coloured dark green in the image. First, dihydroxyacetone phosphate (or glycerone phosphate) from glycolysis is used by the cytosolic enzyme glycerol-3-phosphate dehydrogenase [NAD(+)] to synthesize sn-glycerol 3-phosphate. Second, the mitochondrial outer membrane enzyme glycerol-3-phosphate acyltransferase esterifies an acyl-group to the sn-1 position of sn-glycerol 3-phosphate to form 1-acyl-sn-glycerol 3-phosphate (lysophosphatidic acid or LPA). Third, the enzyme 1-acyl-sn-glycerol-3-phosphate acyltransferase converts LPA into phosphatidic acid (PA or 1,2-diacyl-sn-glycerol 3-phosphate) by esterifying an acyl-group to the sn-2 position of the glycerol backbone. PA is then transferred to the inner mitochondrial membrane to continue cardiolipin synthesis. Fourth, magnesium-dependent phosphatidate cytidylyltransferase catalyzes the conversion of PA into CDP-diacylglycerol. Fifth, CDP-diacylglycerol--glycerol-3-phosphate 3-phosphatidyltransferase synthesizes phosphatidylglycerophosphate (PGP). Sixth, phosphatidylglycerophosphatase and protein-tyrosine phosphatase dephosphorylates PGP to form phosphatidylglycerol (PG). Last, cardiolipin synthase catalyzes the synthesis of cardiolipin by transferring a phosphatidyl group from a second CDP-diacylglycerol to PG. It requires a divalent metal cation cofactor. Newly synthesized cardiolipins undergo remodeling, a process carried out by the enzyme tafazzin. A mutated tafazzin gene disrupts this post-synthetic remodeling and causes Barth syndrome (BTHS), an X-linked human disease (PMID: 16973164). BTHS patients seem to lack acyl specificity and consequently, many potential cardiolipin species can exist (PMID: 16226238).

References:
PMID 16678169, PMID 21173190, PMID 22409430, PMID 18238778, PMID 16460752, PMID 24549054, PMID 7772607, PMID 14702039, PMID 17974005